One subsystem of KBase model GCF_001190745.1, a genome-scale metabolic model of Campylobacter gracilis: 9 reactions and 9 genes.
The model file names no subsystems; reactions are grouped by the subsystem or pathway that their identifiers have in BiGG, VMH, KEGG or MetaCyc, so a group may be only a fragment of its pathway.

reaction | equation | compartment | EC | gene rule | PMID
CDPglucose 4,6-hydro-lyase | CDP-glucose -> H2O + CDP-4-dehydro-6-deoxy-D-glucose | cytosol | 4.2.1.45 | CGRAC_RS09900 | -
UDP-N-acetylmuramate:NADP+ oxidoreductase | NADP + UDP-MurNAc <-> NADPH + H+ + UDP-N-acetylglucosamine enolpyruvate | cytosol | 1.1.1.158, 1.3.1.98 | CGRAC_RS00435 | -
Phosphoenolpyruvate:UDP-N-acetyl-D-glucosamine 1-carboxyvinyl-transferase | UDP-N-acetylglucosamine + Phosphoenolpyruvate <-> Phosphate + UDP-N-acetylglucosamine enolpyruvate | cytosol | 2.5.1.7 | CGRAC_RS05720 | -
Acetyl-CoA:D-glucosamine-1-phosphate N-acetyltransferase | Acetyl-CoA + D-Glucosamine1-phosphate -> CoA + H+ + N-Acetyl-D-glucosamine1-phosphate | cytosol | 2.3.1.157 | CGRAC_RS07375 | -
UTP:N-acetyl-alpha-D-glucosamine-1-phosphate uridylyltransferase | UTP + N-Acetyl-D-glucosamine1-phosphate <-> PPi + UDP-N-acetylglucosamine | cytosol | 2.7.7.23 | CGRAC_RS07375 | -
UDP-N-acetyl-D-glucosamine 2-epimerase | H2O + UDP-N-acetylglucosamine -> UDP + N-Acetyl-D-mannosamine | cytosol | 3.2.1.183, 5.1.3.14 | CGRAC_RS03685 | -
UDP-N-acetyl-D-glucosamine 4-epimerase | UDP-N-acetylglucosamine <-> UDP-N-acetyl-D-galactosamine | cytosol | 5.1.3.2, 5.1.3.7 | CGRAC_RS09880 and CGRAC_RS07710 | -
UDP-N-acetyl-D-glucosamine 2-epimerase | UDP-N-acetylglucosamine <-> UDP-N-acetyl-D-mannosamine | cytosol | 5.1.3.14 | CGRAC_RS03685 | -
D-Glucosamine 1-phosphate 1,6-phosphomutase | D-Glucosamine1-phosphate <-> D-Glucosamine phosphate | cytosol | 5.4.2.10 | CGRAC_RS11230 and CGRAC_RS08445 | -

Genes: CGRAC_RS09900, CGRAC_RS03685, CGRAC_RS09880, CGRAC_RS07710, CGRAC_RS00435, CGRAC_RS05720, CGRAC_RS07375, CGRAC_RS11230, CGRAC_RS08445

Subsystem: Amino sugar and nucleotide sugar metabolism